Fischerella-sp-NIES-3754 (paromita98/RECONSTRUCTION-OF-GENOME-SCALE-METABOLIC-MODEL): N-acetylneuraminate and N-acetylmannosamine degradation II
Organism: an organism or community that the file does not name
6 reactions and 1 gene.

1. N-acetyl-D-glucosamine 2-epimerase, EC 5.1.3.8
   N-Acetyl-D-glucosamine ⇌ N-Acetyl-D-mannosamine  (cytosol)
   Genes: NZ_AP017305_1_1376240_1375092

2. N-Acetylneuraminate pyruvate-lyase (N-acetyl-D-mannosamine-forming), EC 4.1.3.3
   Neu5Ac ⇌ Pyruvate + N-Acetyl-D-mannosamine  (cytosol)

3. N-Acetylneuraminate pyruvate-lyase (N-acetyl-D-mannosamine-forming), EC 4.1.3.3
   5-acetamido-3,5-dideoxy-D-glycero-alpha-D-galacto-non-2-ulopyranosonate ⇌ Pyruvate + N-Acetyl-D-mannosamine  (cytosol)

4. N-Acetylneuraminate pyruvate-lyase (N-acetyl-D-mannosamine-forming), EC 4.1.3.3
   5-acetamido-3,5-dideoxy-D-glycero-beta-D-galacto-non-2-ulopyranosonate ⇌ Pyruvate + N-Acetyl-D-mannosamine  (cytosol)

5. N-acetyl-D-glucosamine 2-epimerase, EC 5.1.3.8
   N-Acetyl-beta-D-glucosamine ⇌ N-Acetyl-D-mannosamine  (cytosol)
   Genes: NZ_AP017305_1_1376240_1375092

6. N-Acyl-D-glucosamine 2-epimerase, EC 5.1.3.8
   N-Acyl-D-glucosamine ⇌ N-Acyl-D-mannosamine  (cytosol)
   Genes: NZ_AP017305_1_1376240_1375092